EMBL GEMs Rickettsia raoultii IM16: Folate Metabolism
Organism: Rickettsia raoultii IM16
7 reactions and 2 genes.
The model file names no subsystems; reactions are grouped by the subsystem or pathway that their identifiers have in BiGG, VMH, KEGG or MetaCyc, so a group may be only a fragment of its pathway.

1. Dihydrofolate reductase (DHFOR2)
   7,8-Dihydrofolate + NADP+ <-> NADPH + Folate  (cytosol)

2. Formate-tetrahydrofolate ligase (FTHFLi), EC 6.3.4.3
   ATP + Formate + 5,6,7,8-Tetrahydrofolate -> 10-Formyltetrahydrofolate + ADP + Phosphate  (cytosol)
   Genes: WP_077181599.1

3. Methenyltetrahydrofolate cyclohydrolase (MTHFC), EC 3.5.4.9
   H2O + 5,10-Methenyltetrahydrofolate <-> 10-Formyltetrahydrofolate + H+  (cytosol)
   Genes: WP_077181599.1

4. Glycolaldehyde dehydrogenase (GCALDD), EC 1.2.1.21
   Glycolaldehyde + H2O + NAD+ -> Glycolate + 2 H+ + NADH  (cytosol)

5. Methylenetetrahydrofolate dehydrogenase (NADP) (MTHFD), EC 1.5.1.5
   5,10-Methylenetetrahydrofolate + NADP+ <-> 5,10-Methenyltetrahydrofolate + NADPH  (cytosol)
   Genes: WP_077181599.1

6. Tetrahydrofolate aminomethyltransferase (THFAT), EC 2.1.2.10
   H2O + 5,10-Methenyltetrahydrofolate -> 5-Formyltetrahydrofolate + H+  (cytosol)
   Genes: WP_064464322.1

7. Aminomethyltransferase (FOMETRi), EC 2.1.2.10
   5-Formyltetrahydrofolate + H+ -> H2O + 5,10-Methenyltetrahydrofolate  (cytosol)